Folate metabolism in Eubacterium cellulosolvens LD2006
Subsystem of AGORA2 Eubacterium cellulosolvens LD2006, a genome-scale metabolic model of Eubacterium cellulosolvens LD2006, version 2.01. It holds 17 reactions and 10 genes.

reaction | equation | compartment | EC | gene rule | PMID
ADCS: 4-amino-4-deoxychorismate synthase | chorismate + L-glutamine -> 4-amino-4-deoxychorismate + L-glutamate | cytosol | 2.6.1.85 | T358_RS0105455 | -
DHFS: dihydrofolate synthase | ATP + Dihydropteroate + L-glutamate -> ADP + 7,8-Dihydrofolate + proton + hydrogenphosphate | cytosol | 6.3.2.12 | T358_RS15565 and T358_RS15565 | -
DHFOR2: dihydrofolate reductase | 7,8-Dihydrofolate + Nicotinamide adenine dinucleotide phosphate <-> Folate + Nicotinamide adenine dinucleotide phosphate - reduced | cytosol | 1.5.1.3 | T358_RS0105410 | -
DHFR: Dihydrofolate Reductase | 7,8-Dihydrofolate + proton + Nicotinamide adenine dinucleotide phosphate - reduced <-> Nicotinamide adenine dinucleotide phosphate + 5,6,7,8-Tetrahydrofolate | cytosol | 1.5.1.3 | T358_RS0105410 | -
FPGS_tm: TetrahydrofolateL-glutamate gamma-ligase (ADP-forming) | ATP + L-glutamate + 5,6,7,8-Tetrahydrofolate -> ADP + proton + hydrogenphosphate + Tetrahydrofolyl-[Glu](2) | cytosol | 6.3.2.17 | T358_RS15565 and T358_RS15565 | -
FTHFL: Formate-Tetrahydrofolate Ligase | ATP + Formate + 5,6,7,8-Tetrahydrofolate -> 10-Formyltetrahydrofolate + ADP + hydrogenphosphate | cytosol | 6.3.2.17 | T358_RS0113505 | -
FPGS7: Folylpolyglutamate Synthetase (10Fthf) | 10-Formyltetrahydrofolate + ATP + 4 L-glutamate -> 10-formyltetrahydrofolate-[Glu](5) + ADP + 3 Water + proton + hydrogenphosphate | cytosol | 6.3.2.17 | T358_RS15565 and T358_RS15565 | -
MTHFC: Methenyltetrahydrofolate Cyclohydrolase | Water + 5,10-Methenyltetrahydrofolate <-> 10-Formyltetrahydrofolate + proton | cytosol | 3.5.4.9 | T358_RS0113505 or (T358_RS0113495 and T358_RS0113495) | -
DAPMDH: Meso-diaminopimelate D-dehydrogenase | meso-2,6-Diaminoheptanedioate + Water + Nicotinamide adenine dinucleotide phosphate <-> proton + L-2-Amino-6-oxopimelate + Nicotinamide adenine dinucleotide phosphate - reduced + Ammonium | cytosol | 1.4.1.16 | T358_RS0101710 | -
FORTHFC: Formiminotetrahydrofolate Cyclodeaminase (Ec 4.3.1.4) | 5-Formiminotetrahydrofolate + 2 proton <-> 5,10-Methenyltetrahydrofolate + Ammonium | cytosol | 3.2.1.18 | T358_RS0113500 | -
MTHFD: Methylenetetrahydrofolate Dehydrogenase (NADP) | 5,10-Methylenetetrahydrofolate + Nicotinamide adenine dinucleotide phosphate <-> 5,10-Methenyltetrahydrofolate + Nicotinamide adenine dinucleotide phosphate - reduced | cytosol | 1.5.1.5 | T358_RS0113495 and T358_RS0113495 | -
FTHFCL: 5-Formethyltetrahydrofolate Cyclo-Ligase | 5-formyltetrahydrofolate(2-) + ATP -> ADP + 5,10-Methenyltetrahydrofolate + hydrogenphosphate | cytosol | 6.3.3.2 | T358_RS15445 | -
METFR: methylenetetrahydrofolate reductase NADPH2 | 5-Methyltetrahydrofolate + Nicotinamide adenine dinucleotide phosphate <-> 2 proton + 5,10-Methylenetetrahydrofolate + Nicotinamide adenine dinucleotide phosphate - reduced | cytosol | 1.5.1.20 | T358_RS0113510 | -
r0120: GTP 7, 8-8, 9-Dihydrolase | GTP + Water -> Formamidopyrimidine nucleoside triphosphate | cytosol | 3.5.4.16 | T358_RS0103375 | -
r0775: Formamidopyrimidine Nucleoside Triphosphate 7, 8-8, 9-Dihydrolase | Formamidopyrimidine nucleoside triphosphate + Water -> 2,5-Diaminopyrimidine nucleoside triphosphate + Formate + proton | cytosol | 3.5.4.16 | T358_RS0103375 | -
r0777: GTP 7, 8-8, 9-Dihydrolase | 2,5-Diaminopyrimidine nucleoside triphosphate -> 2,5-Diamino-6-(5-triphosphoryl-3,4-trihydroxy-2-oxopentyl)- amino-4-oxopyrimidine | cytosol | 3.5.4.16 | T358_RS0103375 | -
r0708: 2-Amino-4-Hydroxy-6- (Erythro-1, 2, 3-Trihydroxypropyl) Dihydropteridine Triphosphate 7, 8-8, 9-Dihydrolase | 7,8-dihydroneopterin 3-triphosphate(4-) + Water -> 2,5-Diamino-6-(5-triphosphoryl-3,4-trihydroxy-2-oxopentyl)- amino-4-oxopyrimidine | cytosol | 3.5.4.16 | T358_RS0103375 | -

Genes: T358_RS0105455, T358_RS0101710, T358_RS0105410, T358_RS15565, T358_RS0113500, T358_RS15445, T358_RS0113505, T358_RS0113510, T358_RS0113495, T358_RS0103375